One subsystem of 1307428.4 (emmamglass/PATHGENN), a genome-scale metabolic model of Fusobacterium nucleatum subsp. nucleatum ChDC F316: 23 reactions and 25 genes.
The model file names no subsystems; reactions are grouped by the subsystem or pathway that their identifiers have in BiGG, VMH, KEGG or MetaCyc, so a group may be only a fragment of its pathway.
Gene identifiers with a prefix, such as bpw:WESB_1395, appear to be sequence matches in KEGG and can belong to other species.

1. ATP:alpha-D-glucose 6-phosphotransferase, EC 2.7.1.1, 2.7.1.2
   ALPHA-D-GLUCOSE + ATP <-> 6-O-phosphonato-alpha-D-glucopyranose + ADP + H+  (cytosol)
   Genes: bpw:WESB_1395 or fnu:FN1164 or myl:C3E77_01360 or fmo:C4N19_01680

2. RXN-6182, EC 5.3.1.9
   6-O-phosphonato-alpha-D-glucopyranose <-> 6-O-phosphonato-beta-D-fructofuranose  (cytosol)
   Genes: fnu:FN2054

3. D-fructose 1,6-diphosphatase, EC 3.1.3.11
   H2O + 1,6-di-O-phosphonato-beta-D-fructofuranose <-> Phosphate + 6-O-phosphonato-beta-D-fructofuranose  (cytosol)
   Genes: fnu:FN1159 or fnu:FN0798

4. 6-phosphofructokinase, EC 2.7.1.11
   ATP + 6-O-phosphonato-beta-D-fructofuranose <-> ADP + H+ + 1,6-di-O-phosphonato-beta-D-fructofuranose  (cytosol)
   Genes: fnu:FN0410

5. 1,6-Diphosphofructose aldolase, EC 4.1.2.13
   1,6-di-O-phosphonato-beta-D-fructofuranose <-> Glycerone-phosphate + Glyceraldehyde3-phosphate  (cytosol)
   Genes: fnu:FN0322

6. Triosephosphate Isomerase, EC 5.3.1.1
   Glyceraldehyde3-phosphate <-> Glycerone-phosphate  (cytosol)
   Genes: fnu:FN1366

7. 3-phosphoglyceraldehyde dehydrogenase, EC 1.2.1.12, 1.2.1.59
   Glyceraldehyde3-phosphate + NAD + Phosphate <-> 1,3-Bisphospho-D-glycerate + NADH + H+  (cytosol)
   Genes: fnu:FN0652

8. 3-PGK, EC 2.7.2.3
   ATP + 3-Phosphoglycerate <-> ADP + 1,3-Bisphospho-D-glycerate  (cytosol)
   Genes: fnu:FN0654

9. Protein-N(pai)-phosphohistidine:sugar N(pai)-phosphotransferase, EC 2.7.1.69
   Protein N-pros-phosphohistidine + ALPHA-D-GLUCOSE <-> Protein histidine + 6-O-phosphonato-alpha-D-glucopyranose  (cytosol)
   Genes: fnu:FN0915

10. Protein-N(pai)-phosphohistidine:sugar N(pai)-phosphotransferase, EC 2.7.1.69
   Salicin + Protein N-pros-phosphohistidine <-> Salicin-6P + Protein histidine  (cytosol)
   Genes: fnu:FN0915

11. Protein-N(pai)-phosphohistidine:sugar N(pai)-phosphotransferase, EC 2.7.1.69
   Ursin + Protein N-pros-phosphohistidine <-> Arbutin-6P + Protein histidine  (cytosol)
   Genes: fnu:FN0915

12. Aldehyde Dehydrogenase, Putative (Aldh), EC 1.2.1.3, 1.2.1.5
   Acetaldehyde + H2O + NAD <-> NADH + Acetate + 2 H+  (cytosol)
   Genes: fhw:RN87_05310

13. Aldose 1-epimerase, EC 5.1.3.3
   D-Glucose <-> beta-D-Glucose  (cytosol)
   Genes: fnu:FN1707

14. Glucokinase, EC 2.7.1.1, 2.7.1.2
   beta-D-Glucose + ATP <-> beta-D-Glucose 6-phosphate + ADP + H+  (cytosol)
   Genes: bpw:WESB_1395 or fnu:FN1164 or myl:C3E77_01360 or fmo:C4N19_01680

15. Glucose-6-Phosphate Isomerase, EC 5.1.3.15, 5.3.1.9
   D-glucose-6-phosphate <-> beta-D-Glucose 6-phosphate  (cytosol)
   Genes: fnu:FN2054

16. Glucose-6-Phosphate Isomerase, EC 5.3.1.9
   beta-D-Glucose 6-phosphate <-> D-fructose-6-phosphate  (cytosol)
   Genes: fnu:FN2054

17. (S)-Lactate:NAD+ oxidoreductase, EC 1.1.1.27
   NAD + L-Lactate <-> NADH + Pyruvate + H+  (cytosol)
   Genes: fnu:FN1169

18. ATP:pyruvate 2-O-phosphotransferase, EC 2.7.1.40
   ADP + Phosphoenolpyruvate + H+ <-> ATP + Pyruvate  (cytosol)
   Genes: fnu:FN1765

19. pyruvate synthase, EC 1.2.7.-, 1.2.7.1
   CoA + Pyruvate + 2 Oxidizedferredoxin <-> CO2 + Acetyl-CoA + H+ + 2 Reducedferredoxin  (cytosol)
   Genes: fnu:FN1421 or fnu:FN1170

20. ATP:oxaloacetate carboxy-lyase (transphosphorylating), EC 4.1.1.49
   ATP + Oxaloacetate <-> ADP + CO2 + Phosphoenolpyruvate  (cytosol)
   Genes: fnu:FN1120

21. 14-3-2-protein, EC 4.2.1.11
   2-Phospho-D-glycerate <-> H2O + Phosphoenolpyruvate  (cytosol)
   Genes: fnu:FN1764

22. Phosphoglucomutase, EC 5.4.2.2, 5.4.2.5
   Glucose-1-phosphate <-> D-glucose-6-phosphate  (cytosol)
   Genes: fnu:FN0559 or scou:SCORR_v1c07590

23. 2-Phospho-D-glycerate 2,3-phosphomutase, EC 5.4.2.1, 5.4.2.11, 5.4.2.12
   3-Phosphoglycerate <-> 2-Phospho-D-glycerate  (cytosol)
   Genes: fnu:FN0729 or fnu:FN0730

Genes: bpw:WESB_1395, fnu:FN1164, myl:C3E77_01360, fmo:C4N19_01680, fhw:RN87_05310, fnu:FN1707, fnu:FN1765, fnu:FN0652, fnu:FN0322, fnu:FN1421, fnu:FN1170, fnu:FN2054, fnu:FN1169, fnu:FN1159, fnu:FN0798, fnu:FN1120, fnu:FN0559, scou:SCORR_v1c07590, fnu:FN0729, fnu:FN0730, fnu:FN1764, fnu:FN1366, fnu:FN0654, fnu:FN0410, fnu:FN0915

Subsystem: Glycolysis / Gluconeogenesis